# Lysine biosynthesis - Neisseria meningitidis FAM18 (serogroup C)
KEGG pathway nmc00300
Organism: Neisseria meningitidis FAM18 (serogroup C) (Prokaryotes > Bacteria > Betaproteobacteria > Neisseria)
The steps and any description are KEGG's general ones. This genome's genes are matched to them by orthology.
Class: Metabolism > Amino acid metabolism

## Lysine biosynthesis, succinyl-DAP pathway, aspartate => lysine (module M00016, complete in this genome)
(1) L-Aspartate => 4-Phospho-L-aspartate. ATP + L-Aspartate <=> ADP + 4-Phospho-L-aspartate (R00480, EC 2.7.2.4). Catalysed by aspartate kinase: lysC (NMC1429).
(2) 4-Phospho-L-aspartate => L-Aspartate 4-semialdehyde. L-Aspartate 4-semialdehyde + Orthophosphate + NADP+ <=> 4-Phospho-L-aspartate + NADPH + H+ (R02291, EC 1.2.1.11). Catalysed by aspartate-semialdehyde dehydrogenase: NMC2058.
(3) L-Aspartate 4-semialdehyde => (2S,4S)-4-Hydroxy-2,3,4,5-tetrahydrodipicolinate. L-Aspartate 4-semialdehyde + Pyruvate <=> (2S,4S)-4-Hydroxy-2,3,4,5-tetrahydrodipicolinate + H2O (R10147, EC 4.3.3.7). Catalysed by 4-hydroxy-tetrahydrodipicolinate synthase: dapA (NMC0907).
(4) (2S,4S)-4-Hydroxy-2,3,4,5-tetrahydrodipicolinate => 2,3,4,5-Tetrahydrodipicolinate. 2,3,4,5-Tetrahydrodipicolinate + NAD+ + H2O <=> (2S,4S)-4-Hydroxy-2,3,4,5-tetrahydrodipicolinate + NADH + H+ (R04198, EC 1.17.1.8). Catalysed by 4-hydroxy-tetrahydrodipicolinate reductase: dapB (NMC0195). Alternatively: 2,3,4,5-Tetrahydrodipicolinate + NADP+ + H2O <=> (2S,4S)-4-Hydroxy-2,3,4,5-tetrahydrodipicolinate + NADPH + H+ (R04199, EC 1.17.1.8). Catalysed by 4-hydroxy-tetrahydrodipicolinate reductase: dapB.
(5) 2,3,4,5-Tetrahydrodipicolinate => N-Succinyl-2-L-amino-6-oxoheptanedioate. Succinyl-CoA + 2,3,4,5-Tetrahydrodipicolinate + H2O <=> CoA + N-Succinyl-2-L-amino-6-oxoheptanedioate (R04365, EC 2.3.1.117). Catalysed by 2,3,4,5-tetrahydropyridine-2,6-dicarboxylate N-succinyltransferase: dapD (NMC1835).
(6) N-Succinyl-2-L-amino-6-oxoheptanedioate <=> N-Succinyl-LL-2,6-diaminoheptanedioate. N-Succinyl-LL-2,6-diaminoheptanedioate + 2-Oxoglutarate <=> N-Succinyl-2-L-amino-6-oxoheptanedioate + L-Glutamate (R04475, EC 2.6.1.17). Catalysed by acetylornithine/N-succinyldiaminopimelate aminotransferase: argD (NMC1306); N-succinyldiaminopimelate aminotransferase: NMC0834.
(7) N-Succinyl-LL-2,6-diaminoheptanedioate => LL-2,6-Diaminoheptanedioate. N-Succinyl-LL-2,6-diaminoheptanedioate + H2O <=> Succinate + LL-2,6-Diaminoheptanedioate (R02734, EC 3.5.1.18). Catalysed by succinyl-diaminopimelate desuccinylase: dapE (NMC1459).
(8) LL-2,6-Diaminoheptanedioate <=> meso-2,6-Diaminoheptanedioate (R02735, EC 5.1.1.7). Catalysed by diaminopimelate epimerase: dapF (NMC0713).
(9) meso-2,6-Diaminoheptanedioate => L-Lysine. meso-2,6-Diaminoheptanedioate <=> L-Lysine + CO2 (R00451, EC 4.1.1.20). Catalysed by diaminopimelate decarboxylase: lysA (NMC1952).

## Further reactions
* meso-2,6-Diaminoheptanedioate => UDP-N-acetylmuramoyl-L-alanyl-gamma-D-glutamyl-meso-2,6-diaminopimelate. ATP + UDP-N-acetylmuramoyl-L-alanyl-D-glutamate + meso-2,6-Diaminoheptanedioate <=> ADP + Orthophosphate + UDP-N-acetylmuramoyl-L-alanyl-gamma-D-glutamyl-meso-2,6-diaminopimelate (R02788, EC 6.3.2.13). Catalysed by UDP-N-acetylmuramoyl-L-alanyl-D-glutamate--2,6-diaminopimelate ligase: murE (NMC1751).
* UDP-N-acetylmuramoyl-L-alanyl-gamma-D-glutamyl-meso-2,6-diaminopimelate => UDP-N-acetylmuramoyl-L-alanyl-D-glutamyl-6-carboxy-L-lysyl-D-alanyl-D-alanine. ATP + UDP-N-acetylmuramoyl-L-alanyl-gamma-D-glutamyl-meso-2,6-diaminopimelate + D-Alanyl-D-alanine <=> ADP + Orthophosphate + UDP-N-acetylmuramoyl-L-alanyl-D-glutamyl-6-carboxy-L-lysyl-D-alanyl-D-alanine (R04617, EC 6.3.2.10). Catalysed by UDP-N-acetylmuramoyl-tripeptide--D-alanyl-D-alanine ligase: murF (NMC1749).
* L-Homoserine <=> L-Aspartate 4-semialdehyde. L-Homoserine + NAD+ <=> L-Aspartate 4-semialdehyde + NADH + H+ (R01773, EC 1.1.1.3). Catalysed by homoserine dehydrogenase: hom (NMC1128).
* L-Homoserine <=> L-Aspartate 4-semialdehyde. L-Homoserine + NADP+ <=> L-Aspartate 4-semialdehyde + NADPH + H+ (R01775, EC 1.1.1.3). Catalysed by homoserine dehydrogenase: hom.

## Modules complete in this genome
* Lysine biosynthesis, succinyl-DAP pathway, aspartate => lysine (M00016)
